One subsystem of SRR9275397.asm1 (Gibbons-Lab/2021_microbiome_course_data), a genome-scale metabolic model of an organism or community that the file does not name: 5 reactions and 3 genes.
The model file names no subsystems; reactions are grouped by the subsystem or pathway that their identifiers have in BiGG, VMH, KEGG or MetaCyc, so a group may be only a fragment of its pathway.

1. Dihydrofolate:NAD+ oxidoreductase, EC 1.5.1.3
   Folate + H+ + NADH → 7,8-Dihydrofolate + NAD+  (cytosol)
   Genes: k141_134_267
   KEGG R02235; MetaNetX MNXR97399

2. Dihydroneopterin aldolase
   Dihydroneopterin → 2 Amino 4 hydroxy 6 hydroxymethyl 7 8 dihydropteridine + Glycolaldehyde  (cytosol)
   Genes: k141_78_4
   MetaNetX MNXR138235

3. Dihydropteroate synthase
   2 Amino 4 hydroxy 6 hydroxymethyl 7 8 dihydropteridine + 4-Aminobenzoate → Dihydropteroate + H2O  (cytosol)
   Genes: k141_75_55
   MetaNetX MNXR142732

4. 5,6,7,8-Tetrahydrofolate:NAD+ oxidoreductase, EC 1.5.1.3
   Folate + 2 H+ + 2 NADH → 2 NAD+ + 5,6,7,8-Tetrahydrofolate  (cytosol)
   Genes: k141_134_267
   KEGG R00937; MetaNetX MNXR104809

5. 5,6,7,8-Tetrahydrofolate:NADP+ oxidoreductase, EC 1.5.1.3
   Folate + 2 H+ + 2 NADPH → 2 NADP+ + 5,6,7,8-Tetrahydrofolate  (cytosol)
   Genes: k141_134_267
   KEGG R00940; MetaNetX MNXR104810

Genes: k141_134_267, k141_78_4, k141_75_55

Subsystem: Folate biosynthesis